palmitate biosynthesis II (type II fatty acid synthase) in an organism or community that the file does not name
Subsystem of filtered-Reactions.tbl (DriesClose/Validation-PaRMMoSaHN), a genome-scale metabolic model of an organism or community that the file does not name. It holds 46 reactions and 9 genes.

- H+ + NADH + (2E)-Dodecenoyl-[acp] -> NAD + Dodecanoyl-ACP in the cytosol. Dodecanoyl-[acyl-carrier protein]:malonyl-CoA C-acyltransferase(decarboxylating, oxoacyl- and enoyl-reducing) (EC 1.3.1.9), encoded by EABAIN_02770 or EABAIN_03965. KEGG R04724; MetaNetX MNXR109080.
- H+ + Dodecanoyl-ACP + Malonyl-acyl-carrierprotein- -> CO2 + 3-oxotetradecanoyl-acp + ACP in the cytosol. dodecanoyl-[acyl-carrier-protein]:malonyl-[acyl-carrier-protein] C-acyltransferase (decarboxylating) (EC 2.3.1.180), encoded by EABAIN_03965 or EABAIN_04180 or EABAIN_04200. KEGG R04726; MetaNetX MNXR109082.
- H2O + Dodecanoyl-ACP -> H+ + ACP + ddca in the cytosol. Dodecanoyl-[acyl-carrier-protein] hydrolase (EC 3.1.2.21), encoded by EABAIN_04460 or EABAIN_04575 or EABAIN_13095. KEGG R04014; MetaNetX MNXR108591.
- (R)-3-Hydroxybutanoyl-[acyl-carrier protein] -> H2O + But-2-enoyl-[acyl-carrier protein] in the cytosol. (3R)-3-Hydroxybutanoyl-[acyl-carrier-protein] hydro-lyase (EC 4.2.1.59, 4.2.1.58, 4.2.1.60, 4.2.1.61), encoded by EABAIN_02765 or EABAIN_04210. KEGG R04428; MetaNetX MNXR94886.
- H+ + NADH + But-2-enoyl-[acyl-carrier protein] -> NAD + Butyryl-ACP in the cytosol. Butyryl-[acyl-carrier protein]:malonyl-CoA C-acyltransferase(decarboxylating, oxoacyl- and enoyl-reducing) (EC 1.3.1.9), encoded by EABAIN_02770 or EABAIN_03965. KEGG R04429; MetaNetX MNXR108883.
- H+ + Butyryl-ACP + Malonyl-acyl-carrierprotein- -> CO2 + 3-Oxohexanoyl-[acp] + ACP in the cytosol. butyryl-[acyl-carrier protein]:malonyl-[acyl-carrier-protein] C-acyltransferase (decarboxylating) (EC 2.3.1.180), encoded by EABAIN_03965 or EABAIN_04180 or EABAIN_04200. KEGG R04952; MetaNetX MNXR109245.
- (R)-3-Hydroxyacyl-[acyl-carrier protein] <-> H2O + But-2-enoyl-[acyl-carrier protein] in the cytosol. 3-hydroxyacyl-[acyl-carrier-protein] dehydratase (n-C4:0) (EC 4.2.1.59, 4.2.1.58, 4.2.1.60, 4.2.1.61), encoded by EABAIN_02765 or EABAIN_04210.
- D-3-Hydroxyhexanoyl-[acp] <-> H2O + (2E)-Hexenoyl-[acp] in the cytosol. (3R)-3-Hydroxybutanoyl-[acyl-carrier-protein] hydro-lyase (EC 4.2.1.59, 4.2.1.58, 4.2.1.60, 4.2.1.61), encoded by EABAIN_02765 or EABAIN_03965 or EABAIN_04210. KEGG R04954; MetaNetX MNXR94887.
- H+ + NADH + (2E)-Hexenoyl-[acp] -> NAD + Hexanoyl-ACP in the cytosol. Hexanoyl-[acyl-carrier protein]:malonyl-CoA C-acyltransferase(decarboxylating, oxoacyl- and enoyl-reducing) (EC 1.3.1.9), encoded by EABAIN_02770 or EABAIN_03965. KEGG R04955; MetaNetX MNXR109246.
- H+ + Hexanoyl-ACP + Malonyl-acyl-carrierprotein- -> CO2 + 3-oxooctanoyl-acp + ACP in the cytosol. hexanoyl-[acyl-carrier protein]:malonyl-[acyl-carrier-protein] C-acyltransferase (decarboxylating) (EC 2.3.1.180), encoded by EABAIN_03965 or EABAIN_04180 or EABAIN_04200. KEGG R04957; MetaNetX MNXR109248.
- R-3-hydroxypalmitoyl-acyl-carrierprotein- <-> H2O + (2E)-Hexadecenoyl-[acp] in the cytosol. (3R)-3-Hydroxypalmitoyl-[acyl-carrier-protein] hydro-lyase (EC 4.2.1.59, 4.2.1.58, 4.2.1.60, 4.2.1.61), encoded by EABAIN_02765 or EABAIN_03965 or EABAIN_04210. KEGG R04544; MetaNetX MNXR94881.
- H+ + NADH + (2E)-Hexadecenoyl-[acp] -> NAD + hexadecanoyl-acp in the cytosol. Hexadecanoyl-[acyl-carrier protein]:malonyl-CoA C-acyltransferase(decarboxylating, oxoacyl- and enoyl-reducing) (EC 1.3.1.9), encoded by EABAIN_02770 or EABAIN_03965. KEGG R04969; MetaNetX MNXR109258.
- H+ + NADH + (2E)-Hexadecenoyl-[acp] -> NAD + Palmitoyl-ACP in the cytosol. trans hexadecenoyl-[acp] reductase (EC 1.3.1.9), encoded by EABAIN_02770.
- H+ + Malonyl-acyl-carrierprotein- + Palmitoyl-ACP -> CO2 + ACP + 3-Oxooctadecanoyl-[acyl-carrier protein] in the cytosol. 3-oxoacyl-[acyl-carrier-protein] synthase (n-C18:0) (EC 2.3.1.179, 2.3.1.41), encoded by EABAIN_04200.
- (R)-3-Hydroxydecanoyl-[acyl-carrier protein] <-> H2O + (2E)-Decenoyl-[acp] in the cytosol. (3R)-3-Hydroxybutanoyl-[acyl-carrier-protein] hydro-lyase (EC 4.2.1.59, 4.2.1.58, 4.2.1.60, 4.2.1.61), encoded by EABAIN_02765 or EABAIN_03965 or EABAIN_04210. KEGG R04535; MetaNetX MNXR94876.
- H+ + NADH + (2E)-Decenoyl-[acp] -> NAD + Decanoyl-ACP in the cytosol. Decanoyl-[acyl-carrier protein]:malonyl-CoA C-acyltransferase(decarboxylating, oxoacyl- and enoyl-reducing) (EC 1.3.1.9), encoded by EABAIN_02770 or EABAIN_03965. KEGG R04961; MetaNetX MNXR109252.
- H+ + Decanoyl-ACP + Malonyl-acyl-carrierprotein- -> CO2 + 3-oxododecanoyl-acp + ACP in the cytosol. Decanoyl-[acyl-carrier protein]:malonyl-[acyl-carrier-protein] C-acyltransferase (decarboxylating) (EC 2.3.1.180), encoded by EABAIN_03965 or EABAIN_04180 or EABAIN_04200. KEGG R04963; MetaNetX MNXR109254.
- (R)-3-Hydroxyoctanoyl-[acyl-carrier protein] -> H2O + (2E)-Octenoyl-[acp] in the cytosol. (3R)-3-Hydroxybutanoyl-[acyl-carrier-protein] hydro-lyase (EC 4.2.1.59, 4.2.1.58, 4.2.1.60, 4.2.1.61), encoded by EABAIN_02765 or EABAIN_03965 or EABAIN_04210. KEGG R04537; MetaNetX MNXR94888.
- H+ + NADH + (2E)-Octenoyl-[acp] -> NAD + Octanoyl-ACP in the cytosol. Octanoyl-[acyl-carrier protein]:malonyl-CoA C-acyltransferase(decarboxylating, oxoacyl- and enoyl-reducing) (EC 1.3.1.9), encoded by EABAIN_02770 or EABAIN_03965. KEGG R04958; MetaNetX MNXR109249.
- H+ + Octanoyl-ACP + Malonyl-acyl-carrierprotein- -> CO2 + 3-oxodecanoyl-acp + ACP in the cytosol. Octanoyl-[acyl-carrier protein]:malonyl-[acyl-carrier-protein] C-acyltransferase (decarboxylating) (EC 2.3.1.180), encoded by EABAIN_03965 or EABAIN_04180 or EABAIN_04200. KEGG R04960; MetaNetX MNXR109251.
- HMA <-> H2O + (2E)-Tetradecenoyl-[acp] in the cytosol. (3R)-3-Hydroxypalmitoyl-[acyl-carrier-protein] hydro-lyase (EC 4.2.1.59, 4.2.1.58, 4.2.1.60, 4.2.1.61), encoded by EABAIN_02765 or EABAIN_03965 or EABAIN_04210. KEGG R04568; MetaNetX MNXR94879.
- H+ + NADH + (2E)-Tetradecenoyl-[acp] -> NAD + Myristoyl-ACP in the cytosol. Tetradecanoyl-[acyl-carrier protein]:malonyl-CoA C-acyltransferase(decarboxylating, oxoacyl- and enoyl-reducing) (EC 1.3.1.9), encoded by EABAIN_02770 or EABAIN_03965. KEGG R04966; MetaNetX MNXR109255.
- H+ + Myristoyl-ACP + Malonyl-acyl-carrierprotein- -> CO2 + 3-oxohexadecanoyl-acp + ACP in the cytosol. Tetradecanoyl-[acyl-carrier protein]:malonyl-[acyl-carrier-protein] C-acyltransferase (decarboxylating) (EC 2.3.1.180), encoded by EABAIN_03965 or EABAIN_04180 or EABAIN_04200. KEGG R04968; MetaNetX MNXR109257.
- H+ + NADH + trans-2,3-Dehydroacyl-[acyl-carrier protein] -> NAD + Acyl-[acyl-carrier protein] in the cytosol. acyl-[acyl-carrier-protein]:NAD+ oxidoreductase (EC 1.3.1.9), encoded by EABAIN_02770. KEGG R01403; MetaNetX MNXR106970.
- R-3-hydroxypalmitoyl-acyl-carrierprotein- <-> H2O + 2-Hexadecenoyl-[acyl-carrier protein] in the cytosol. (3R)-3-Hydroxypalmitoyl-[acyl-carrier protein] hydro-lyase (EC 4.2.1.59, 4.2.1.58, 4.2.1.60, 4.2.1.61), encoded by EABAIN_02765 or EABAIN_04210.
- H+ + NADH + (2E)-Octadecenoyl-[acp] -> NAD + Stearoyl-[acyl-carrier protein] in the cytosol. rxn07579 (EC 1.3.1.9), encoded by EABAIN_02770. KEGG R07765; MetaNetX MNXR111353.
- (R)-3-hydroxy-cis-dodec-5-enoyl-[acyl-carrier protein] -> H2O + trans-3-cis-5-dodecenoyl-[acyl-carrier protein] in the cytosol. 3-hydroxyacyl-[acyl-carrier-protein] dehydratase (n-C12:1) (EC 4.2.1.59, 4.2.1.58, 4.2.1.60, 4.2.1.61), encoded by EABAIN_02765 or EABAIN_04210.
- H+ + NADH + trans-3-cis-5-dodecenoyl-[acyl-carrier protein] <-> NAD + cis-dodec-5-enoyl-[acyl-carrier protein] in the cytosol. enoyl-[acyl-carrier-protein] reductase (NADH) (n-C12:1) (EC 1.3.1.9), encoded by EABAIN_02770.
- H+ + Malonyl-acyl-carrierprotein- + cis-dodec-5-enoyl-[acyl-carrier protein] -> CO2 + ACP + 3-oxo-cis-myristol-7-eoyl-[acyl-carrier protein] in the cytosol. 3-oxoacyl-[acyl-carrier-protein] synthase (n-C14:1) (EC 2.3.1.179, 2.3.1.41), encoded by EABAIN_04200.
- (R)-3-hydroxy-cis-myristol-7-eoyl-[acyl-carrier protein] -> H2O + trans-3-cis-7-myristoleoyl-[acyl-carrier protein] in the cytosol. 3-hydroxyacyl-[acyl-carrier-protein] dehydratase (n-C14:1) (EC 4.2.1.59, 4.2.1.58, 4.2.1.60, 4.2.1.61), encoded by EABAIN_02765 or EABAIN_04210.
- H+ + NADH + trans-3-cis-7-myristoleoyl-[acyl-carrier protein] <-> NAD + Tetradecenoyl-ACP in the cytosol. enoyl-[acyl-carrier-protein] reductase (NADH) (n-C14:1) (EC 1.3.1.9), encoded by EABAIN_02770.
- H+ + Malonyl-acyl-carrierprotein- + Tetradecenoyl-ACP -> CO2 + ACP + 3-oxo-cis-palm-9-eoyl-[acyl-carrier protein] in the cytosol. 3-oxoacyl-[acyl-carrier-protein] synthase (n-C16:1) (EC 2.3.1.179, 2.3.1.41), encoded by EABAIN_04200.
- (R)-3-hydroxy-cis-palm-9-eoyl-[acyl-carrier protein] -> H2O + trans-3-cis-9-palmitoleoyl-[acyl-carrier protein] in the cytosol. 3-hydroxyacyl-[acyl-carrier-protein] dehydratase (n-C16:1) (EC 4.2.1.59, 4.2.1.58, 4.2.1.60, 4.2.1.61), encoded by EABAIN_02765 or EABAIN_04210.
- H+ + NADH + trans-3-cis-9-palmitoleoyl-[acyl-carrier protein] <-> NAD + Hexadecenoyl-ACP in the cytosol. enoyl-[acyl-carrier-protein] reductase (NADH) (n-C16:1) (EC 1.3.1.9), encoded by EABAIN_02770.
- H+ + Malonyl-acyl-carrierprotein- + Hexadecenoyl-ACP -> CO2 + ACP + 3-oxo-cis-vacc-11-enoyl-[acyl-carrier protein] in the cytosol. 3-oxoacyl-[acyl-carrier-protein] synthase (n-C18:1) (EC 2.3.1.179, 2.3.1.41), encoded by EABAIN_04200.
- R-3-Hydroxyoctadecanoyl-acyl-carrierprotein- -> H2O + trans-octadec-2-enoyl-[acyl-carrier protein] in the cytosol. 3-hydroxyacyl-[acyl-carrier-protein] dehydratase (n-C18:0) (EC 4.2.1.59, 4.2.1.58, 4.2.1.60, 4.2.1.61), encoded by EABAIN_02765 or EABAIN_04210. KEGG R07764; MetaNetX MNXR94883.
- (R)-3-hydroxy-cis-vacc-11-enoyl-[acyl-carrier protein] -> H2O + trans-3-cis-11-vacceoyl-[acyl-carrier protein] in the cytosol. 3-hydroxyacyl-[acyl-carrier-protein] dehydratase (n-C18:1) (EC 4.2.1.59, 4.2.1.58, 4.2.1.60, 4.2.1.61), encoded by EABAIN_02765 or EABAIN_04210.
- H+ + NADH + trans-3-cis-11-vacceoyl-[acyl-carrier protein] <-> NAD + Octadecenoyl-ACP in the cytosol. enoyl-[acyl-carrier-protein] reductase (NADH) (n-C18:1) (EC 1.3.1.9), encoded by EABAIN_02770.
- H+ + Malonyl-acyl-carrierprotein- + cis-dec-3-enoyl-[acyl-carrier protein] -> CO2 + ACP + 3-oxo-cis-dodec-5-enoyl-[acyl-carrier protein] in the cytosol. 3-oxoacyl-[acyl-carrier-protein] synthase (n-C12:1) (EC 2.3.1.179, 2.3.1.41), encoded by EABAIN_04200.
- 12 H+ + 8 NADPH + 4 Malonyl-acyl-carrierprotein- + Iso-C6:0 ACP -> 4 H2O + 4 CO2 + 8 NADP + 4 ACP + Iso-C14:0 ACP in the cytosol. b-ketoacyl synthetase (Iso-C14:0) (EC 2.3.1.179, 2.3.1.41), encoded by EABAIN_04200.
- 12 H+ + 8 NADPH + 4 Malonyl-acyl-carrierprotein- + Iso-C7:0 ACP -> 4 H2O + 4 CO2 + 8 NADP + 4 ACP + iso-C15:0 ACP in the cytosol. b-ketoacyl synthetase (Iso-C15:0) (EC 2.3.1.179, 2.3.1.41), encoded by EABAIN_04200.
- 15 H+ + 10 NADPH + 5 Malonyl-acyl-carrierprotein- + Fatty Acid (n-C5:0 ACP) -> 5 H2O + 5 CO2 + 10 NADP + 5 ACP + pentadecanoyl-ACP (n-C15:0ACP) in the cytosol. b-ketoacyl synthetase (C15:0) (EC 2.3.1.179, 2.3.1.41), encoded by EABAIN_04200.
- 15 H+ + 10 NADPH + 5 Malonyl-acyl-carrierprotein- + Iso-C6:0 ACP -> 5 H2O + 5 CO2 + 10 NADP + 5 ACP + Iso-C16:0 ACP in the cytosol. b-ketoacyl synthetase (Iso-C16:0) (EC 2.3.1.179, 2.3.1.41), encoded by EABAIN_04200.
- 18 H+ + 12 NADPH + 6 Malonyl-acyl-carrierprotein- + Fatty Acid (n-C5:0 ACP) -> 6 H2O + 6 CO2 + 12 NADP + 6 ACP + heptadecanoyl-ACP (n-C17:0ACP) in the cytosol. b-ketoacyl synthetase (C17:0) (EC 2.3.1.179, 2.3.1.41), encoded by EABAIN_04200.
- H+ + Malonyl-acyl-carrierprotein- -> CO2 + Acetyl-ACP in the cytosol. MALONYL-ACPDECARBOX-RXN (EC 2.3.1.179, 2.3.1.41), encoded by EABAIN_04200.
- H+ + Malonyl-acyl-carrierprotein- + Acetyl-ACP -> CO2 + Acetoacetyl-ACP + ACP in the cytosol. Acyl-[acyl-carrier-protein]:malonyl-[acyl-carrier-protein] C-acyltransferase (decarboxylating) (EC 2.3.1.180), encoded by EABAIN_03965 or EABAIN_04180 or EABAIN_04200. KEGG R04355; MetaNetX MNXR100912.

Genes: EABAIN_02770, EABAIN_03965, EABAIN_02765, EABAIN_04210, EABAIN_04180, EABAIN_04200, EABAIN_04460, EABAIN_04575, EABAIN_13095